AAA024D14_SEED_model (joshamilton/Hamilton_acI_2017): genome-scale metabolic model of an organism or community that the file does not name
File AAA024D14.xml in the GitHub repository joshamilton/Hamilton_acI_2017.

The model has 475 reactions, 655 metabolites and 308 genes. Metabolites by compartment: cytosol_0 557, extracellular_0 98.
The model file names no subsystems; reactions are grouped by the subsystem or pathway that their identifiers have in BiGG, VMH, KEGG or MetaCyc, so a group may be only a fragment of its pathway.

Subsystems (reactions, genes):
- Reactions with no subsystem: 116, 128
- Transport: 52, 36
- Exchange and demand reactions: 49, 0
- Purine metabolism: 31, 16
- Pyrimidine metabolism: 17, 14
- Glycine, serine and threonine metabolism: 12, 11
- Fatty acid elongation: 12, 2
- Folate biosynthesis: 11, 6
- Cysteine and methionine metabolism: 10, 7
- Phenylalanine, tyrosine and tryptophan biosynthesis: 9, 9
- Valine, leucine and isoleucine degradation: 9, 4
- Arginine and proline metabolism: 9, 10
- Pantothenate and CoA biosynthesis: 8, 5
- Terpenoid backbone biosynthesis: 8, 4
- Valine, leucine and isoleucine biosynthesis: 8, 5
- Citrate cycle (TCA cycle): 7, 8
- Alanine, aspartate and glutamate metabolism: 6, 5
- Ubiquinone and other terpenoid-quinone biosynthesis: 5, 5
- Lysine biosynthesis: 5, 4
- Glycolysis / Gluconeogenesis: 5, 10
- Pentose and glucuronate interconversions: 4, 4
- Glycerophospholipid metabolism: 4, 2
- Peptidoglycan biosynthesis: 4, 3
- Nicotinate and nicotinamide metabolism: 4, 5
- Starch and sucrose metabolism: 4, 4
- Vitamin B6 metabolism: 4, 2
- Pentose phosphate pathway: 4, 4
- Carotenoid biosynthesis: 3, 1
- Amino sugar and nucleotide sugar metabolism: 3, 3
- Propanoate metabolism: 3, 1
- Porphyrin and chlorophyll metabolism: 3, 3
- Fructose and mannose metabolism: 3, 3
- Streptomycin biosynthesis: 2, 2
- Thiamine metabolism: 2, 2
- Histidine metabolism: 2, 4
- D-Glutamine and D-glutamate metabolism: 2, 2
- Methane metabolism: 2, 2
- Inositol phosphate metabolism: 2, 1
- beta-Alanine metabolism: 2, 2
- Glycerolipid metabolism: 2, 5
- One carbon pool by folate: 2, 1
- Glutathione metabolism: 2, 4
- Fatty Acid Degradation: 2, 2
- aerobic respiration I (cytochrome c): 2, 3
- Nitrogen metabolism: 2, 1
- Lipopolysaccharide biosynthesis: 1, 2
- superpathway of chorismate metabolism: 1, 1
- Pyruvate metabolism: 1, 1
- ATP biosynthesis: 1, 6
- sedoheptulose bisphosphate bypass: 1, 1
- Galactose metabolism: 1, 1
- Cyanoamino acid metabolism: 1, 1
- Carbon fixation in photosynthetic organisms: 1, 1
- superpathway of histidine, purine, and pyrimidine biosynthesis: 1, 2
- enterobacterial common antigen biosynthesis: 1, 2
- Carbon fixation pathways in prokaryotes: 1, 2
- (aminomethyl)phosphonate degradation: 1, 1
- D-Alanine metabolism: 1, 1
- Tryptophan metabolism: 1, 1
- aminopropanol phosphate biosynthesis II: 1, 0
- Tropane, piperidine and pyridine alkaloid biosynthesis: 1, 0
- Lysine degradation: 1, 0

Biomass reaction GramNegativeBiomass auto biomass: 0.010648 Dianteisoheptadecanoylphosphatidylglycerol + 0.00309647 FAD + 0.00309647 2-Demethylmenaquinone 8 + 0.241799 L-Isoleucine + 0.50987 Glycine + 0.010648 Diisoheptadecanoylphosphatidylethanolamine + 0.00309647 NADP + 0.427934 L-Alanine + Protein biosynthesis + 0.0761465 L-Cysteine + 0.010648 Diisoheptadecanoylphosphatidylglycerol + 0.00309647 Zn2+ + 0.0250106 core oligosaccharide lipid A + 35.5403 H2O + 0.127801 L-Methionine + 0.154519 L-Phenylalanine + 0.0160207 dGTP + 0.0250106 Peptidoglycan polymer (n subunits) + 0.120677 L-Tyrosine + 0.00309647 CoA + 0.010648 Dianteisoheptadecanoylphosphatidylethanolamine + 0.00309647 Siroheme + 0.135407 GTP + 0.00309647 Cl- + 0.00309647 5-Methyltetrahydrofolate + 0.184355 L-Proline + 0.0908319 UTP + 0.00309647 Tetrahydrofolate + 0.00309647 Cu2+ + 0.352233 L-Valine + 0.010648 Stearoylcardiolipin (B. subtilis) + 0.00309647 10-Formyltetrahydrofolate + 0.375389 L-Leucine + 0.00309647 Spermidine + 0.00309647 Mn2+ + 0.00309647 Mg + 0.200831 L-Aspartate + 0.211073 L-Threonine + 0.285438 L-Lysine + 0.00309647 Putrescine + 0.00309647 Sulfate + 0.010648 Phosphatidylglycerol dioctadecanoyl + 0.010648 Isoheptadecanoylcardiolipin (B. subtilis) + 0.0792636 L-Histidine + 0.0472019 L-Tryptophan + RNA transcription + 0.00309647 TPP + 0.200831 L-Asparagine + 0.0250106 Bactoprenyl diphosphate + 0.179456 L-Serine + 0.219088 L-Glutamine + DNA replication + 0.00309647 Riboflavin + 0.00309647 Ca2+ + 0.0160207 dCTP + 0.00309647 Fe2+ + 0.010648 Anteisoheptadecanoylcardiolipin (B. subtilis) + 0.00309647 GSH + 0.00309647 Pyridoxal phosphate + 0.00309647 NAD + 0.00309647 Calomide + 0.00309647 Menaquinone 8 + 0.0160207 TTP + 0.00309647 Co2+ + 0.00309647 K+ + 0.0160207 dATP + 0.00309647 Ubiquinone-8 + 40.1102 ATP + 0.00309647 fe3 + 0.00309647 ACP + 0.00309647 S-Adenosyl-L-methionine + 0.0841036 CTP + 0.010648 phosphatidylethanolamine dioctadecanoyl + 0.246697 L-Arginine + 0.00309647 Heme + 0.219088 L-Glutamate => 40 ADP + 0.0250106 Peptidoglycan polymer (n-1 subunits) + 0.00309647 Dimethylbenzimidazole + 40 H+ + 0.00309647 Cobinamide + 0.00309647 apo-ACP + Biomass + 0.484601 PPi + 39.9969 Phosphate